Inorganic Ion Transport and Metabolism in Phaeobacter gallaeciensis DSM 26640
Subsystem of KBase model GCF_000511385.1, a genome-scale metabolic model of Phaeobacter gallaeciensis DSM 26640. It holds 10 reactions and 14 genes.
The model file names no subsystems; reactions are grouped by the subsystem or pathway that their identifiers have in BiGG, VMH, KEGG or MetaCyc, so a group may be only a fragment of its pathway.

1. nitrite transport in via proton symport, reversible
   H+ [extracellular space] + Nitrite [extracellular space] ⇌ H+ [cytosol] + Nitrite [cytosol]
   Genes: GAL_RS05520 and GAL_RS05560

2. Cadmium-translocating P-type ATPase, EC 3.6.3.3, 3.6.3.46, 3.A.3.-.-
   H2O [cytosol] + ATP [cytosol] + Cd2+ [cytosol] → ADP [cytosol] + Phosphate [cytosol] + H+ [cytosol] + Cd2+ [extracellular space]
   Genes: GAL_RS15925 and GAL_RS02090 and GAL_RS19815 and GAL_RS19875

3. FMNH2-dependent monooxygenase (sulfoacetate)
   O2 + FMNH2 + Sulfoacetate → H2O + Glyoxalate + FMN + H+ + Sulfite  (cytosol)
   Genes: GAL_RS09870

4. phosphate-transporting ATPase, EC 3.6.3.27, 3.A.1.7.-, 7.3.2.1
   H2O [cytosol] + ATP [cytosol] + Phosphate [extracellular space] ⇌ ADP [cytosol] + 2 Phosphate [cytosol] + H+ [cytosol]
   Genes: GAL_RS08890 and pstC [GAL_RS08895] and pstB [GAL_RS08905] and pstA [GAL_RS08900]

5. zinc transport via ABC system, EC 3.A.1.15.-, 7.2.2.s
   H2O [cytosol] + ATP [cytosol] + Zn2+ [extracellular space] → ADP [cytosol] + Phosphate [cytosol] + Zn2+ [cytosol] + H+ [cytosol]
   Genes: GAL_RS19295 and GAL_RS19305 and GAL_RS19310

6. FMN-dependent monooxygenase (taurine), EC 1.14.14.5
   O2 + Taurine + FMNH2 → H2O + FMN + H+ + Sulfite + Aminoacetaldehyde  (cytosol)
   Genes: GAL_RS09870

7. ATP phosphohydrolase (ferric-ion-transporting), EC 3.6.3.30, 7.2.2.e
   H2O [cytosol] + ATP [cytosol] + fe3 [extracellular space] → ADP [cytosol] + Phosphate [cytosol] + H+ [cytosol] + fe3 [cytosol]

8. Mercury (Hg+2) ABC transporter
   H2O [cytosol] + ATP [cytosol] + Hg2+ [cytosol] → ADP [cytosol] + Phosphate [cytosol] + H+ [cytosol] + Hg2+ [extracellular space]
   Genes: GAL_RS15925 and GAL_RS02090 and GAL_RS19815 and GAL_RS19875

9. FMNH2-dependent monooxygenase (ethanesulfonate)
   O2 + FMNH2 + ethanesulfonate → H2O + FMN + H+ + Acetaldehyde + Sulfite  (cytosol)
   Genes: GAL_RS09870

10. FMNH2-dependent monooxygenase, EC 1.14.14.5
   O2 + FMNH2 + Isethionate → H2O + FMN + H+ + Sulfite + Glycolaldehyde  (cytosol)
   Genes: GAL_RS09870

Genes: GAL_RS05520, GAL_RS05560, GAL_RS15925, GAL_RS02090, GAL_RS19815, GAL_RS19875, GAL_RS09870, GAL_RS08890, pstC, pstB, pstA, GAL_RS19295, GAL_RS19305, GAL_RS19310